# De Novo Triacylglycerol Biosynthesis TG(15:0/18:0/20:3(8Z,11Z,14Z)) (SMP0088845, PW089864)

Organism: Rattus norvegicus
Category: Metabolic

## Description
A triglyceride (TG, triacylglycerol, TAG, or triacylglyceride) is an ester derived from glycerol and three fatty acids. Triglycerides are the main constituents of body fat in humans and other animals, as well as vegetable fat. They are also present in the blood to enable the bidirectional transference of adipose fat and blood glucose from the liver, and are a major component of human skin oils (Wikipedia). De novo biosynthesis of triglycerides is also known as the phosphatidic acid pathway, and it is mainly associated with the liver and adipose tissue. All membrane-localized enzymes are coloured dark green in the image. First, dihydroxyacetone phosphate (or glycerone phosphate) from glycolysis is used by the cytosolic enzyme glycerol-3-phosphate dehydrogenase [NAD(+)] to synthesize sn-glycerol 3-phosphate. Second, the mitochondrial outer membrane enzyme glycerol-3-phosphate acyltransferase esterifies an acyl-group to the sn-1 position of sn-glycerol 3-phosphate to form 1-acyl-sn-glycerol 3-phosphate (lysophosphatidic acid or LPA). The next three steps are localized to the endoplasmic reticulum membrane. The enzyme 1-acyl-sn-glycerol-3-phosphate acyltransferase converts LPA into phosphatidic acid (1,2-diacyl-sn-glycerol 3-phosphate) by esterifying an acyl-group to the sn-2 position of the glycerol backbone. Next, magnesium-dependent phosphatidate phosphatase catalyzes the conversion of phosphatidic acid into diacylglycerol. Last, the enzyme diacylglycerol O-acyltransferase synthesizes triacylglycerol from diacylglycerol and a fatty acyl-CoA.

## Proteins
Glycerol-3-phosphate dehydrogenase [NAD(+)] (Gpd1l, D3ZAP9); Glycerol-3-phosphate acyltransferase 2, mitochondrial (Gpat2, D3ZI76); 1-acylglycerol-3-phosphate O-acyltransferase 1; Lipin 2; Diacylglycerol O-acyltransferase 1 (Dgat1, Q9ERM3)

## Metabolites
Coenzyme A; DG(15:0/18:0/0:0); Dihomo-gamma-Linolenoyl-CoA; Dihydroxyacetone phosphate; Glycerol 3-phosphate; Hydrogen Ion; LPA(15:0/0:0); NAD; NADH; PA(15:0/18:0); Pentadecanoyl-CoA; Phosphate; Stearoyl-CoA; TG(15:0/18:0/20:3(8Z,11Z,14Z)); Water

## Steps
1. NADH + Dihydroxyacetone phosphate + Hydrogen Ion => NAD + Glycerol 3-phosphate; enzyme: Glycerol-3-phosphate dehydrogenase [NAD(+)], cytoplasmic (Gpd1l)
2. Pentadecanoyl-CoA + Glycerol 3-phosphate => Coenzyme A + LPA(15:0/0:0); enzyme: Glycerol-3-phosphate acyltransferase 2, mitochondrial (Gpat2)
3. Transport: LPA(15:0/0:0) [Mitochondrial Outer Membrane] => LPA(15:0/0:0) [Endoplasmic Reticulum Membrane]
4. Stearoyl-CoA + LPA(15:0/0:0) => Coenzyme A + PA(15:0/18:0); enzyme: 1-acylglycerol-3-phosphate O-acyltransferase 1
5. PA(15:0/18:0) + Water => DG(15:0/18:0/0:0) + Phosphate; enzyme: Lipin 2
6. DG(15:0/18:0/0:0) + Dihomo-gamma-Linolenoyl-CoA => Coenzyme A + TG(15:0/18:0/20:3(8Z,11Z,14Z)); enzyme: Diacylglycerol O-acyltransferase (Dgat1)

## Linked pathways
Glycolysis via Dihydroxyacetone phosphate